A KEGG organism pathway
Organism: Pyrobaculum arsenaticum (Prokaryotes > Archaea > Thermoproteota > Pyrobaculum)
Derived from the reference map by orthology, which does not show that the pathway is active here.

[Reaction sequence 1]
1. Pyruvate => (S)-2-Acetolactate. (S)-2-Acetolactate + CO2 <=> 2 Pyruvate (R00226, EC 2.2.1.6). Catalysed by acetolactate synthase I/II/III large subunit: Pars_1724, Pars_2267; acetolactate synthase II small subunit: Pars_1723.
2. (S)-2-Acetolactate <=> 3-Hydroxy-3-methyl-2-oxobutanoic acid (R05071, EC 1.1.1.86). Catalysed by ketol-acid reductoisomerase: Pars_1722.
3. 3-Hydroxy-3-methyl-2-oxobutanoic acid => (R)-2,3-Dihydroxy-3-methylbutanoate. (R)-2,3-Dihydroxy-3-methylbutanoate + NADP+ <=> 3-Hydroxy-3-methyl-2-oxobutanoic acid + NADPH + H+ (R04440, EC 1.1.1.86). Catalysed by ketol-acid reductoisomerase: Pars_1722.
* Alternative to steps 2-3: (S)-2-Acetolactate => (R)-2,3-Dihydroxy-3-methylbutanoate. (R)-2,3-Dihydroxy-3-methylbutanoate + NADP+ <=> (S)-2-Acetolactate + NADPH + H+ (R04439, EC 1.1.1.86). Catalysed by ketol-acid reductoisomerase: Pars_1722.
4. (R)-2,3-Dihydroxy-3-methylbutanoate => 3-Methyl-2-oxobutanoic acid. (R)-2,3-Dihydroxy-3-methylbutanoate <=> 3-Methyl-2-oxobutanoic acid + H2O (R04441, EC 4.2.1.9). Catalysed by dihydroxy-acid dehydratase: Pars_2269.
5. 3-Methyl-2-oxobutanoic acid <=> L-Valine. L-Valine + 2-Oxoglutarate <=> 3-Methyl-2-oxobutanoic acid + L-Glutamate (R01214, EC 2.6.1.42). Catalysed by branched-chain amino acid aminotransferase: Pars_1721.
6. New starting compound: 2-Oxobutanoate => (S)-2-Aceto-2-hydroxybutanoate. Pyruvate + 2-Oxobutanoate <=> (S)-2-Aceto-2-hydroxybutanoate + CO2 (R08648, EC 2.2.1.6). Catalysed by acetolactate synthase I/II/III large subunit: Pars_1724, Pars_2267; acetolactate synthase II small subunit: Pars_1723.
7. (S)-2-Aceto-2-hydroxybutanoate <=> (R)-3-Hydroxy-3-methyl-2-oxopentanoate (R05069, EC 1.1.1.86). Catalysed by ketol-acid reductoisomerase: Pars_1722.
8. (R)-3-Hydroxy-3-methyl-2-oxopentanoate => (R)-2,3-Dihydroxy-3-methylpentanoate. (R)-2,3-Dihydroxy-3-methylpentanoate + NADP+ <=> (R)-3-Hydroxy-3-methyl-2-oxopentanoate + NADPH + H+ (R05068, EC 1.1.1.86). Catalysed by ketol-acid reductoisomerase: Pars_1722.
9. (R)-2,3-Dihydroxy-3-methylpentanoate => (S)-3-Methyl-2-oxopentanoic acid. (R)-2,3-Dihydroxy-3-methylpentanoate <=> (S)-3-Methyl-2-oxopentanoic acid + H2O (R05070, EC 4.2.1.9). Catalysed by dihydroxy-acid dehydratase: Pars_2269.
10. (S)-3-Methyl-2-oxopentanoic acid <=> L-Isoleucine. L-Isoleucine + 2-Oxoglutarate <=> (S)-3-Methyl-2-oxopentanoic acid + L-Glutamate (R02199, EC 2.6.1.42). Catalysed by branched-chain amino acid aminotransferase: Pars_1721.

[Reaction sequence 2]
1. Oxaloacetate + Acetyl-CoA => Citrate. Citrate + CoA <=> Acetyl-CoA + H2O + Oxaloacetate (R00351, EC 2.3.3.1, 2.3.3.5). Catalysed by citrate synthase: Pars_1035, Pars_2234.
2. Citrate => Isocitrate. Citrate <=> cis-Aconitate + H2O (R01325, EC 4.2.1.3). Catalysed by aconitate hydratase: Pars_0620. Then: Isocitrate <=> cis-Aconitate + H2O (R01900, EC 4.2.1.3). Catalysed by aconitate hydratase: Pars_0620. Alternatively: Citrate <=> Isocitrate (R01324, EC 4.2.1.3). Catalysed by aconitate hydratase: Pars_0620.
3. Isocitrate => 2-Oxoglutarate. Isocitrate + NADP+ <=> Oxalosuccinate + NADPH + H+ (R01899, EC 1.1.1.42). Catalysed by isocitrate dehydrogenase: Pars_1842. Then: Oxalosuccinate <=> 2-Oxoglutarate + CO2 (R00268, EC 1.1.1.42). Catalysed by isocitrate dehydrogenase: Pars_1842. Alternatively: Isocitrate + NADP+ <=> 2-Oxoglutarate + CO2 + NADPH + H+ (R00267, EC 1.1.1.42). Catalysed by isocitrate dehydrogenase: Pars_1842.

[Reaction sequence 3]
1. L-2-Aminoadipate => LysW-gamma-L-alpha-aminoadipate. L-2-Aminoadipate + alpha-Aminoadipate carrier protein LysW + ATP <=> LysW-gamma-L-alpha-aminoadipate + ADP + Orthophosphate (R09775, EC 6.3.2.43). Catalysed by [lysine-biosynthesis-protein LysW]---L-2-aminoadipate ligase: Pars_0291.
2. LysW-gamma-L-alpha-aminoadipate => LysW-gamma-L-alpha-aminoadipyl 6-phosphate. LysW-gamma-L-alpha-aminoadipate + ATP <=> LysW-gamma-L-alpha-aminoadipyl 6-phosphate + ADP (R09776, EC 2.7.2.17). Catalysed by [amino group carrier protein]-L-2-aminoadipate/L-glutamate 6-kinase: Pars_0967.
3. LysW-gamma-L-alpha-aminoadipyl 6-phosphate => LysW-gamma-L-alpha-aminoadipate 6-semialdehyde. LysW-gamma-L-alpha-aminoadipyl 6-phosphate + NADPH + H+ <=> LysW-gamma-L-alpha-aminoadipate 6-semialdehyde + NADP+ + Orthophosphate (R09777, EC 1.2.1.103). Catalysed by [amino group carrier protein]-6-phospho-L-2-aminoadipate/5-phospho-L-glutamate reductase: Pars_0966.
4. LysW-gamma-L-alpha-aminoadipate 6-semialdehyde => LysW-gamma-L-lysine. LysW-gamma-L-alpha-aminoadipate 6-semialdehyde + L-Glutamate <=> LysW-gamma-L-lysine + 2-Oxoglutarate (R09778, EC 2.6.1.118). Catalysed by [amino-group carrier protein]-gamma-(L-lysyl/L-ornithyl)-L-glutamate aminotransferase: Pars_1404.
5. LysW-gamma-L-lysine => L-Lysine. LysW-gamma-L-lysine + H2O <=> L-Lysine + alpha-Aminoadipate carrier protein LysW (R09779, EC 3.5.1.130). Catalysed by [amino group carrier protein]-lysine/ornithine hydrolase: Pars_0867.

[Reaction sequence 4]
1. 3-Methyl-2-oxobutanoic acid + Acetyl-CoA => alpha-Isopropylmalate. alpha-Isopropylmalate + CoA <=> Acetyl-CoA + 3-Methyl-2-oxobutanoic acid + H2O (R01213, EC 2.3.3.13). Catalysed by 2-isopropylmalate synthase: Pars_2059, Pars_2063, Pars_2097.
2. alpha-Isopropylmalate => (2R,3S)-3-Isopropylmalate. alpha-Isopropylmalate <=> 2-Isopropylmaleate + H2O (R03968, EC 4.2.1.33). Catalysed by 3-isopropylmalate/(R)-2-methylmalate dehydratase large subunit: Pars_2057; 3-isopropylmalate/(R)-2-methylmalate dehydratase small subunit: Pars_2062. Then: (2R,3S)-3-Isopropylmalate <=> 2-Isopropylmaleate + H2O (R04001, EC 4.2.1.33). Catalysed by 3-isopropylmalate/(R)-2-methylmalate dehydratase large subunit: Pars_2057; 3-isopropylmalate/(R)-2-methylmalate dehydratase small subunit: Pars_2062.
3. (2R,3S)-3-Isopropylmalate => 4-Methyl-2-oxopentanoate. (2R,3S)-3-Isopropylmalate + NAD+ <=> (2S)-2-Isopropyl-3-oxosuccinate + NADH + H+ (R04426, EC 1.1.1.85). Catalysed by 3-isopropylmalate dehydrogenase: Pars_2064. Then: 4-Methyl-2-oxopentanoate + CO2 <=> (2S)-2-Isopropyl-3-oxosuccinate (R01652). Non-enzymatic.

[Reaction sequence 5 (genes listed for only part of it)]
1. L-Glutamate => LysW-L-glutamate. Reaction R10929. No gene is listed for this step.
2. LysW-L-glutamate => LysW-L-glutamyl 5-phosphate. LysW-L-glutamate + ATP <=> LysW-L-glutamyl 5-phosphate + ADP (R10930, EC 2.7.2.19). Catalysed by [amino group carrier protein]-L-2-aminoadipate/L-glutamate 6-kinase: Pars_0967.
3. LysW-L-glutamyl 5-phosphate => LysW-L-glutamate 5-semialdehyde. LysW-L-glutamyl 5-phosphate + NADPH + H+ <=> LysW-L-glutamate 5-semialdehyde + NADP+ + Orthophosphate (R10931, EC 1.2.1.106). Catalysed by [amino group carrier protein]-6-phospho-L-2-aminoadipate/5-phospho-L-glutamate reductase: Pars_0966.
4. LysW-L-glutamate 5-semialdehyde => LysW-L-ornithine. LysW-L-glutamate 5-semialdehyde + L-Glutamate <=> LysW-L-ornithine + 2-Oxoglutarate (R10932, EC 2.6.1.-). Catalysed by [amino-group carrier protein]-gamma-(L-lysyl/L-ornithyl)-L-glutamate aminotransferase: Pars_1404.
5. LysW-L-ornithine => L-Ornithine. LysW-L-ornithine + H2O <=> L-Ornithine + alpha-Aminoadipate carrier protein LysW (R10933, EC 3.5.1.132). Catalysed by [amino group carrier protein]-lysine/ornithine hydrolase: Pars_0867.

[Reaction sequence 6 (genes listed for only part of it)]
1. Pyruvate => (R)-2-Methylmalate. Reaction R07399. No gene is listed for this step.
2. (R)-2-Methylmalate => 2-Methylmaleate. (R)-2-Methylmalate <=> 2-Methylmaleate + H2O (R03896, EC 4.2.1.35). Catalysed by 3-isopropylmalate/(R)-2-methylmalate dehydratase large subunit: Pars_2057; 3-isopropylmalate/(R)-2-methylmalate dehydratase small subunit: Pars_2062.
3. 2-Methylmaleate => D-erythro-3-Methylmalate. 2-Methylmaleate + H2O <=> D-erythro-3-Methylmalate (R03898, EC 4.2.1.35). Catalysed by 3-isopropylmalate/(R)-2-methylmalate dehydratase large subunit: Pars_2057; 3-isopropylmalate/(R)-2-methylmalate dehydratase small subunit: Pars_2062.
4. D-erythro-3-Methylmalate => 2-Oxobutanoate. 2-Oxobutanoate + CO2 + NADH + H+ <=> D-erythro-3-Methylmalate + NAD+ (R00994, EC 1.1.1.85). Catalysed by 3-isopropylmalate dehydrogenase: Pars_2064.

[Further reactions]
* L-Aspartate => 4-Phospho-L-aspartate. ATP + L-Aspartate <=> ADP + 4-Phospho-L-aspartate (R00480, EC 2.7.2.4). Catalysed by aspartate kinase: Pars_0958.
* 4-Phospho-L-aspartate => L-Aspartate 4-semialdehyde. L-Aspartate 4-semialdehyde + Orthophosphate + NADP+ <=> 4-Phospho-L-aspartate + NADPH + H+ (R02291, EC 1.2.1.11). Catalysed by aspartate-semialdehyde dehydrogenase: Pars_0957.
* Links 2-Oxoglutarate + L-Phenylalanine and L-Glutamate + Phenylpyruvate. L-Phenylalanine + 2-Oxoglutarate <=> Phenylpyruvate + L-Glutamate (R00694, EC 2.6.1.1). Catalysed by aspartate aminotransferase: Pars_1904, Pars_2040.
* Links 2-Oxoglutarate + L-Tyrosine and L-Glutamate + 3-(4-Hydroxyphenyl)pyruvate. L-Tyrosine + 2-Oxoglutarate <=> 3-(4-Hydroxyphenyl)pyruvate + L-Glutamate (R00734, EC 2.6.1.1). Catalysed by aspartate aminotransferase: Pars_1904, Pars_2040.
* 2-Oxoglutarate => Succinyl-CoA. 2 Reduced ferredoxin + Succinyl-CoA + CO2 + 2 H+ <=> 2 Oxidized ferredoxin + 2-Oxoglutarate + CoA (R01197, EC 1.2.7.11, 1.2.7.3). Catalysed by 2-oxoglutarate/2-oxoacid ferredoxin oxidoreductase subunit alpha: Pars_0139, Pars_1250; 2-oxoglutarate/2-oxoacid ferredoxin oxidoreductase subunit beta: Pars_0138, Pars_1249.
* 2-Oxoadipate <=> L-2-Aminoadipate. L-2-Aminoadipate + 2-Oxoglutarate <=> 2-Oxoadipate + L-Glutamate (R01939, EC 2.6.1.39). Catalysed by 2-aminoadipate transaminase: Pars_0147, Pars_1532.
* Pyruvate => Acetyl-CoA. Pyruvate + CoA + NAD+ <=> Acetyl-CoA + CO2 + NADH + H+ (R00209, EC 1.2.1.104). Catalysed by pyruvate dehydrogenase E1 component subunit alpha: Pars_1189; pyruvate dehydrogenase E1 component subunit beta: Pars_1188; pyruvate dehydrogenase E2 component (dihydrolipoyllysine-residue acetyltransferase): Pars_1187.
* Pyruvate => Acetyl-CoA. 2 Reduced ferredoxin + Acetyl-CoA + CO2 + 2 H+ <=> 2 Oxidized ferredoxin + Pyruvate + CoA (R01196, EC 1.2.7.1, 1.2.7.11). Catalysed by pyruvate ferredoxin oxidoreductase alpha subunit: Pars_0195, Pars_1706, Pars_2278; pyruvate ferredoxin oxidoreductase beta subunit: Pars_0196, Pars_1705, Pars_2277; pyruvate ferredoxin oxidoreductase delta subunit: Pars_0194, Pars_1707; pyruvate ferredoxin oxidoreductase gamma subunit: Pars_0193, Pars_1708, Pars_2279; 2-oxoglutarate/2-oxoacid ferredoxin oxidoreductase subunit alpha: Pars_0139, Pars_1250; 2-oxoglutarate/2-oxoacid ferredoxin oxidoreductase subunit beta: Pars_0138, Pars_1249.
* 2-Oxobutanoate => Propanoyl-CoA. 2 Oxidized ferredoxin + 2-Oxobutanoate + CoA <=> 2 Reduced ferredoxin + Propanoyl-CoA + CO2 + 2 H+ (R01199, EC 1.2.7.1). Catalysed by pyruvate ferredoxin oxidoreductase alpha subunit: Pars_0195, Pars_1706, Pars_2278; pyruvate ferredoxin oxidoreductase beta subunit: Pars_0196, Pars_1705, Pars_2277; pyruvate ferredoxin oxidoreductase delta subunit: Pars_0194, Pars_1707; pyruvate ferredoxin oxidoreductase gamma subunit: Pars_0193, Pars_1708, Pars_2279.
* 2-Oxobutanoate <=> (S)-2-Aminobutanoate. (S)-2-Aminobutanoate + 2-Oxoglutarate <=> 2-Oxobutanoate + L-Glutamate (R10991, EC 2.6.1.42). Catalysed by branched-chain amino acid aminotransferase: Pars_1721.
* Oxaloacetate <=> L-Aspartate. L-Aspartate + 2-Oxoglutarate <=> Oxaloacetate + L-Glutamate (R00355, EC 2.6.1.1). Catalysed by aspartate aminotransferase: Pars_1904, Pars_2040.
* alpha-Isopropylmalate => (2R,3S)-3-Isopropylmalate. (2R,3S)-3-Isopropylmalate <=> alpha-Isopropylmalate (R10170, EC 4.2.1.33). Catalysed by 3-isopropylmalate/(R)-2-methylmalate dehydratase large subunit: Pars_2057; 3-isopropylmalate/(R)-2-methylmalate dehydratase small subunit: Pars_2062.
* (2R,3S)-3-Isopropylmalate => 4-Methyl-2-oxopentanoate. (2R,3S)-3-Isopropylmalate + NAD+ <=> 4-Methyl-2-oxopentanoate + CO2 + NADH + H+ (R10052, EC 1.1.1.85). Catalysed by 3-isopropylmalate dehydrogenase: Pars_2064.
* 4-Methyl-2-oxopentanoate <=> L-Leucine. L-Leucine + 2-Oxoglutarate <=> 4-Methyl-2-oxopentanoate + L-Glutamate (R01090, EC 2.6.1.42). Catalysed by branched-chain amino acid aminotransferase: Pars_1721.
* L-Alanine <=> Pyruvate. L-Alanine + Glyoxylate <=> Pyruvate + Glycine (R00369, EC 2.6.1.44, 2.6.1.-). Catalysed by alanine-glyoxylate transaminase / serine-glyoxylate transaminase / serine-pyruvate transaminase: Pars_1870; 2-aminoadipate transaminase: Pars_0147, Pars_1532.
* 2-(2'-Methylthio)ethylmalic acid <=> 3-(2'-Methylthio)ethylmalic acid (R08620, EC 4.2.1.170). Catalysed by 3-isopropylmalate/(R)-2-methylmalate dehydratase large subunit: Pars_2057.
* Links 2-Oxo-5-methylthiopentanoic acid and Homomethionine. 2-Oxo-5-methylthiopentanoic acid + L-Amino acid <=> Homomethionine + 2-Oxo acid (R08622, EC 2.6.1.-). Catalysed by branched-chain amino acid aminotransferase: Pars_1721.
* 2-(3'-Methylthio)propylmalic acid <=> 3-(3'-Methylthio)propylmalic acid (R08624, EC 4.2.1.170). Catalysed by 3-isopropylmalate/(R)-2-methylmalate dehydratase large subunit: Pars_2057.
* Links 2-Oxo-6-methylthiohexanoic acid and Dihomomethionine. 2-Oxo-6-methylthiohexanoic acid + L-Amino acid <=> Dihomomethionine + 2-Oxo acid (R08626, EC 2.6.1.-). Catalysed by branched-chain amino acid aminotransferase: Pars_1721.
* 2-(4'-Methylthio)butylmalic acid <=> 3-(4'-Methylthio)butylmalic acid (R08628, EC 4.2.1.170). Catalysed by 3-isopropylmalate/(R)-2-methylmalate dehydratase large subunit: Pars_2057.
* 2-(5'-Methylthio)pentylmalic acid <=> 3-(5'-Methylthio)pentylmalic acid (R08634, EC 4.2.1.170). Catalysed by 3-isopropylmalate/(R)-2-methylmalate dehydratase large subunit: Pars_2057.
* 2-(6'-Methylthio)hexylmalic acid <=> 3-(6'-Methylthio)hexylmalic acid (R08641, EC 4.2.1.170). Catalysed by 3-isopropylmalate/(R)-2-methylmalate dehydratase large subunit: Pars_2057.
* 2-(7'-Methylthio)heptylmalic acid <=> 3-(7'-Methylthio)heptylmalic acid (R08645, EC 4.2.1.170). Catalysed by 3-isopropylmalate/(R)-2-methylmalate dehydratase large subunit: Pars_2057.

Name of this pathway: 2-Oxocarboxylic acid metabolism - Pyrobaculum arsenaticum
KEGG pathway pas01210
Class: Pathway map

2-Oxocarboxylic acids, also called 2-oxo acids and alpha-keto acids, are the most elementary set of metabolites that includes pyruvate (2-oxopropanoate), 2-oxobutanoate, oxaloacetate (2-oxosuccinate) and 2-oxoglutarate. This diagram illustrates the architecture of chain extension and modification reaction modules for 2-oxocarboxylic acids. The chain extension module RM001 is a tricarboxylic pathway where acetyl-CoA derived carbon is used to extend the chain length by one. The chain modification modules RM002 (including RM032) and RM033, together with a reductive amination step (RC00006 or RC00036), generate basic and branched-chain amino acids, respectively. The modification module RM030 is used in the biosynthesis of glucosinolates, a class of plant secondary metabolites, for conversion to oxime followed by addition of thio-glucose moiety. Furthermore, the chain extension from 2-oxoadipate to 2-oxosuberate is followed by coenzyme B biosynthesis in methonogenic archaea.

[Modules complete in this genome]
* Valine/isoleucine biosynthesis, pyruvate => valine / 2-oxobutanoate => isoleucine (M00019)
* Lysine biosynthesis, mediated by LysW, 2-aminoadipate => lysine (M00031)
* Citrate cycle, first carbon oxidation, oxaloacetate => 2-oxoglutarate (M00010)
* Citrate cycle, second carbon oxidation, 2-oxoglutarate => oxaloacetate (M00011)
* Leucine biosynthesis, 2-oxoisovalerate => 2-oxoisocaproate (M00432)
* Pyruvate oxidation, pyruvate => acetyl-CoA (M00307)

[Related pathways]
* Citrate cycle (TCA cycle); Arginine biosynthesis; Alanine, aspartate and glutamate metabolism; Glycine, serine and threonine metabolism; Cysteine and methionine metabolism; Valine, leucine and isoleucine biosynthesis; Lysine biosynthesis; Pyruvate metabolism; Propanoate metabolism; Methane metabolism
